De Novo Triacylglycerol Biosynthesis TG(18:2(9Z,12Z)/16:1(9Z)/18:2(9Z,12Z)) (SMP0156703)

Organism: Bos taurus
Category: Metabolite Pathway / Metabolic
Propagated by homology from SMP0024214

Reactions among these elements
1. Dihydroxyacetone phosphate + NADH => Glycerol 3-phosphate + NAD; catalyst: Glycerol-3-phosphate dehydrogenase [NAD(+)], cytoplasmic (GPD1)
2. Linoleoyl-CoA + Glycerol 3-phosphate => Coenzyme A + LysoPA(18:2(9Z,12Z)/0:0); catalyst: Glycerol-3-phosphate acyltransferase (GNPAT), glycerol-3-phosphate acyltransferase
3. LysoPA(18:2(9Z,12Z)/0:0) + Palmitoleyl-CoA => Coenzyme A + PA(18:2(9Z,12Z)/16:1(9Z)); catalyst: 1-Acyl-sn-glycerol-3-phosphate acyltransferase
4. PA(18:2(9Z,12Z)/16:1(9Z)) + Water => DG(18:2(9Z,12Z)/16:1(9Z)/0:0) + Phosphate; catalyst: Phosphatidate phosphatase
5. DG(18:2(9Z,12Z)/16:1(9Z)/0:0) + Linoleoyl-CoA => TG(18:2(9Z,12Z)/16:1(9Z)/18:2(9Z,12Z)) + Coenzyme A; catalyst: Diacylglycerol O-acyltransferase

Proteins
Glycerol-3-phosphate dehydrogenase [NAD(+)], cytoplasmic (GPD1, Q5EA88)

Metabolites
Coenzyme A; DG(18:2(9Z,12Z)/16:1(9Z)/0:0); Dihydroxyacetone phosphate; Glycerol 3-phosphate; Hydrogen Ion; Linoleoyl-CoA; LysoPA(18:2(9Z,12Z)/0:0); NAD; NADH; PA(18:2(9Z,12Z)/16:1(9Z)); Palmitoleyl-CoA; Phosphate; TG(18:2(9Z,12Z)/16:1(9Z)/18:2(9Z,12Z)); Water

Summary
A triglyceride (TG, triacylglycerol, TAG, or triacylglyceride) is an ester derived from glycerol and three fatty acids. Triglycerides are the main constituents of body fat in humans and other animals, as well as vegetable fat. They are also present in the blood to enable the bidirectional transference of adipose fat and blood glucose from the liver, and are a major component of human skin oils. (Wikipedia) De novo biosynthesis of triglycerides is also known as the phosphatidic acid pathway, and it is mainly associated with the liver and adipose tissue. All membrane-localized enzymes are coloured dark green in the image. First, dihydroxyacetone phosphate (or glycerone phosphate) from glycolysis is used by the cytosolic enzyme glycerol-3-phosphate dehydrogenase [NAD(+)] to synthesize sn-glycerol 3-phosphate. Second, the mitochondrial outer membrane enzyme glycerol-3-phosphate acyltransferase esterifies an acyl-group to the sn-1 position of sn-glycerol 3-phosphate to form 1-acyl-sn-glycerol 3-phosphate (lysophosphatidic acid or LPA). The next three steps are localized to the endoplasmic reticulum membrane. The enzyme 1-acyl-sn-glycerol-3-phosphate acyltransferase converts LPA into phosphatidic acid (1,2-diacyl-sn-glycerol 3-phosphate) by esterifying an acyl-group to the sn-2 position of the glycerol backbone. Next, magnesium-dependent phosphatidate phosphatase catalyzes the conversion of phosphatidic acid into diacylglycerol. Last, the enzyme diacylglycerol O-acyltransferase synthesizes triacylglycerol from diacylglycerol and a fatty acyl-CoA.

References
PMID 16305752, PMID 16276094, PMID 11860120, PMID 19393038, PMID 11827942, PMID 12077321